Skeletal Muscle ['T3(81385)'] (ACabbia/tissueModels-distance): Arginine and proline metabolism
Organism: an organism or community that the file does not name
15 reactions and 14 genes.
The model file names no subsystems; reactions are grouped by the subsystem or pathway that their identifiers have in BiGG, VMH, KEGG or MetaCyc, so a group may be only a fragment of its pathway.

reaction | equation | compartment | EC | gene rule | PMID
adenosylmethionine decarboxylase | S-adenosyl-L-methionine + proton → S-adenosylmethioninaminium + carbon dioxide | cytoplasm | 4.1.1.50 | HGNC:457 | -
spermidine synthase | S-adenosylmethioninaminium + 1,4-butanediammonium → 5'-S-methyl-5'-thioadenosine + proton + spermidine(3+) | cytoplasm | 2.5.1.16 | HGNC:11296 | -
arginine decarboxylase (m) | L-argininium(1+) + proton → agmatinium(2+) + carbon dioxide | mitochondrion | 4.1.1.19 | HGNC:29957 | -
agmatinase (m) | agmatinium(2+) + water → 1,4-butanediammonium + Urea | mitochondrion | 3.5.3.11 | HGNC:18407 | -
argininosuccinate synthase | L-aspartate(1-) + ATP(4-) + L-citrulline → AMP(2-) + (N(omega)-L-arginino)succinate(1-) + proton + diphosphate(3-) | cytoplasm | 6.3.4.5 | HGNC:758 | -
argininosuccinate lyase | (N(omega)-L-arginino)succinate(1-) ⇌ L-argininium(1+) + fumarate(2-) | cytoplasm | 4.3.2.1 | HGNC:746 | -
Ornithine Decarboxylase | proton + ornithine → carbon dioxide + 1,4-butanediammonium | cytoplasm | 4.1.1.17 | HGNC:8109 | -
Putrescine:oxygen oxidoreductase (deaminating) | water + dioxygen + 1,4-butanediammonium → 4-ammoniobutanal + hydrogen peroxide + ammonium | cytoplasm | 1.4.3.10, 1.4.3.22, 1.4.3.6 | HGNC:549 or HGNC:550 or HGNC:80 | -
Aminobutyraldehyde dehydrogenase | 4-ammoniobutanal + water + NAD(1-) → gamma-aminobutyric acid + 2 proton + NADH(2-) | cytoplasm | 1.2.1.-, 1.2.1.19, 1.2.1.3 | HGNC:412 | -
L-1-pyrroline-3-hydroxy-5-carboxylate dehydrogenase | (3R,5S)-1-pyrroline-3-hydroxy-5-carboxylic acid + 2 water + NAD(1-) → erythro-4-hydroxy-L-glutamate(1-) + proton + NADH(2-) | mitochondrion | 1.2.1.88, 1.5.1, 1.5.1.12 | HGNC:406 | -
L-erythro-4-Hydroxyglutamate:2-oxoglutarate aminotransferase 2, mitochondrial | erythro-4-hydroxy-L-glutamate(1-) + oxaloacetate(2-) → 4-hydroxy-2-oxoglutarate(2-) + L-aspartate(1-) | mitochondrion | - | HGNC:4433 | -
2-dehydro-3-deoxy-phosphogluconate aldolase, mitochondrial | 4-hydroxy-2-oxoglutarate(2-) ⇌ glyoxylate + pyruvate | mitochondrion | 4.1.3.16, 4.1.3.42 | - | -
L-erythro-4-Hydroxyglutamate:2-oxoglutarate aminotransferase, mitochondrial | 2-oxoglutarate(2-) + erythro-4-hydroxy-L-glutamate(1-) → 4-hydroxy-2-oxoglutarate(2-) + L-glutamate(1-) | mitochondrion | 2.6.1.23 | HGNC:4433 | -
pyrroline-5-carboxylate reductase (m) | 1-pyrroline-5-carboxylate + 2 proton + NADPH(4-) → NADP(3-) + L-proline | mitochondrion | 1.5.1.2 | HGNC:9721 | -
L-1-Pyrroline-3-hydroxy-5-carboxylate:NADP+ oxidoreductase Arginine and proline metabolism EC:1.5.1.12 | (3R,5S)-1-pyrroline-3-hydroxy-5-carboxylic acid + 2 water + NADP(3-) → erythro-4-hydroxy-L-glutamate(1-) + proton + NADPH(4-) | mitochondrion | 1.2.1.88 | HGNC:406 | -

Genes: HGNC:412, HGNC:457, HGNC:18407, HGNC:29957, HGNC:746, HGNC:758, HGNC:4433, HGNC:8109, HGNC:9721, HGNC:406, HGNC:549, HGNC:550, HGNC:80, HGNC:11296